One subsystem of BiGGr 2605619_8, a genome-scale metabolic model of Escherichia coli O16:H48 (genome 2605619.8): 68 reactions and 69 genes.
The model file names no subsystems; reactions are grouped by the subsystem or pathway that their identifiers have in BiGG, VMH, KEGG or MetaCyc, so a group may be only a fragment of its pathway.

1. sulfate transport via ABC system (periplasm), EC 3.6.3.25
   ATP(4-) [cytosol] + H2O [cytosol] + sulfate [periplasm] => ADP(3-) [cytosol] + hydron [cytosol] + phosphate [cytosol] + sulfate [cytosol]
   Genes: (IJAIGKOA_01278 and IJAIGKOA_01277 and IJAIGKOA_01279 and IJAIGKOA_01276) or (IJAIGKOA_03019 and IJAIGKOA_03018 and IJAIGKOA_03020) or (IJAIGKOA_01279 and IJAIGKOA_01278 and IJAIGKOA_01277 and IJAIGKOA_04256)

2. nitrite transport in via proton symport, reversible (periplasm)
   hydron [periplasm] + nitrite [periplasm] <=> hydron [cytosol] + nitrite [cytosol]
   Genes: IJAIGKOA_02496 or IJAIGKOA_00346

3. chloride transport out via proton antiport (2:1) (periplasm)
   2 chloride [periplasm] + hydron [cytosol] => 2 chloride [cytosol] + hydron [periplasm]
   Genes: IJAIGKOA_03604

4. potassium transport in via proton symport (periplasm)
   hydron [periplasm] + potassium(1+) [periplasm] => hydron [cytosol] + potassium(1+) [cytosol]
   Genes: (IJAIGKOA_04327 and IJAIGKOA_02426 and IJAIGKOA_00428) or IJAIGKOA_02469 or (IJAIGKOA_02426 and IJAIGKOA_02352 and IJAIGKOA_00428) or IJAIGKOA_04424

5. selenate glutathione reductase
   4 glutathionate(1-) + 2 hydron + selenite(2-) => selenodiglutathione(2-) + glutathione disulfide(2-) + 3 H2O  (cytosol)

6. selenate glutathione reductase II
   selenodiglutathione(2-) + hydron + NADPH(4-) => glutathioselenol(1-) + glutathionate(1-) + NADP(3-)  (cytosol)

7. selenate glutathione reductase III
   glutathioselenol(1-) + NADPH(4-) => glutathionate(1-) + NADP(3-) + selanide  (cytosol)

8. arsenate reductase, EC 1.20.4.1
   arsenate(3-) + 2 glutathionate(1-) => arsenite(3-) + glutathione disulfide(2-) + H2O  (cytosol)
   Genes: IJAIGKOA_01213

9. magnesium (Mg+2) transport in/out via proton antiport (periplasm)
   2 hydron [cytosol] + magnesium(2+) [periplasm] <=> 2 hydron [periplasm] + magnesium(2+) [cytosol]

10. aerobactin secretion (to periplasm)
   aerobactinate(3-) [cytosol] + hydron [periplasm] => aerobactinate(3-) [periplasm] + hydron [cytosol]

11. enterochelin transport (secretion periplasm)
   enterobactin [periplasm] + hydron [periplasm] => enterobactin [extracellular space] + hydron [cytosol]
   Genes: IJAIGKOA_00682

12. ferroxidase, EC 1.16.3.1
   4 iron(2+) + 4 hydron + dioxygen => 4 iron(3+) + 2 H2O  (periplasm)
   Genes: IJAIGKOA_03637 or IJAIGKOA_00381

13. iron (III) transport via ABC system (periplasm to cytoplasm), EC 3.6.3.30
   ATP(4-) [cytosol] + iron(3+) [periplasm] + H2O [cytosol] => ADP(3-) [cytosol] + iron(3+) [cytosol] + hydron [cytosol] + phosphate [cytosol]

14. cadmium (Cd+2) transport out via proton antiport (periplasm)
   cadmium(2+) [cytosol] + hydron [periplasm] => cadmium(2+) [periplasm] + hydron [cytosol]
   Genes: IJAIGKOA_04258 or IJAIGKOA_03031

15. cadmium (+2) transport in via permease (no H+)
   cadmium(2+) [periplasm] => cadmium(2+) [cytosol]
   Genes: IJAIGKOA_00678

16. Cadmium (Cd+2) ABC transporter (periplasm), EC 3.6.3.3, 3.6.3.46
   ATP(4-) [cytosol] + cadmium(2+) [cytosol] + H2O [cytosol] => ADP(3-) [cytosol] + cadmium(2+) [periplasm] + hydron [cytosol] + phosphate [cytosol]
   Genes: IJAIGKOA_00246

17. iron (II) transport in via proton symport (periplasm)
   iron(2+) [periplasm] + hydron [periplasm] => iron(2+) [cytosol] + hydron [cytosol]
   Genes: IJAIGKOA_01311

18. iron (Fe+2) transport out via proton antiport (periplasm)
   iron(2+) [cytosol] + hydron [periplasm] => iron(2+) [periplasm] + hydron [cytosol]
   Genes: IJAIGKOA_04258

19. iron (II) transport via ABC system (periplasm)
   ATP(4-) [cytosol] + iron(2+) [periplasm] + H2O [cytosol] => ADP(3-) [cytosol] + iron(2+) [cytosol] + hydron [cytosol] + phosphate [cytosol]
   Genes: IJAIGKOA_00305

20. iron (+2) transport in via permease (no H+)
   iron(2+) [periplasm] => iron(2+) [cytosol]
   Genes: IJAIGKOA_00678

21. sodium proton antiporter (H:NA is 1.5) (periplasm)
   3 hydron [periplasm] + 2 sodium(1+) [cytosol] => 3 hydron [cytosol] + 2 sodium(1+) [periplasm]
   Genes: IJAIGKOA_02539

22. calcium / sodium antiporter (1:1)
   calcium(2+) [cytosol] + sodium(1+) [periplasm] <=> calcium(2+) [periplasm] + sodium(1+) [cytosol]
   Genes: IJAIGKOA_00525

23. sodium proton antiporter (H:NA is 2) (periplasm)
   2 hydron [periplasm] + sodium(1+) [cytosol] => 2 hydron [cytosol] + sodium(1+) [periplasm]
   Genes: IJAIGKOA_03737

24. sodium transport out via proton antiport (cytoplasm to periplasm)
   hydron [periplasm] + sodium(1+) [cytosol] => hydron [cytosol] + sodium(1+) [periplasm]
   Genes: IJAIGKOA_02879 or IJAIGKOA_02504

25. zinc (Zn+2) transport out via proton antiport (periplasm)
   hydron [periplasm] + zinc(2+) [cytosol] => hydron [cytosol] + zinc(2+) [periplasm]
   Genes: IJAIGKOA_04258 or IJAIGKOA_03031

26. zinc (Zn+2) transport via ABC system (periplasm), EC 3.6.3.5
   ATP(4-) [cytosol] + H2O [cytosol] + zinc(2+) [periplasm] => ADP(3-) [cytosol] + hydron [cytosol] + phosphate [cytosol] + zinc(2+) [cytosol]
   Genes: IJAIGKOA_01848 and IJAIGKOA_01849 and IJAIGKOA_01850

27. Zinc (Zn+2) ABC transporter, efflux (periplasm), EC 3.6.3.5
   ATP(4-) [cytosol] + H2O [cytosol] + zinc(2+) [cytosol] => ADP(3-) [cytosol] + hydron [cytosol] + phosphate [cytosol] + zinc(2+) [periplasm]
   Genes: IJAIGKOA_00246

28. zinc transport in via permease (no H+)
   zinc(2+) [periplasm] => zinc(2+) [cytosol]
   Genes: IJAIGKOA_00678

29. potassium transport out via proton antiport (periplasm)
   hydron [periplasm] + potassium(1+) [cytosol] => hydron [cytosol] + potassium(1+) [periplasm]
   Genes: IJAIGKOA_00363 or IJAIGKOA_03710 or IJAIGKOA_02504 or IJAIGKOA_02879

30. Potassium ABC transporter (periplasm), EC 3.6.3.10, 3.6.3.12
   ATP(4-) [cytosol] + H2O [cytosol] + potassium(1+) [periplasm] => ADP(3-) [cytosol] + hydron [cytosol] + potassium(1+) [cytosol] + phosphate [cytosol]
   Genes: IJAIGKOA_03086 and IJAIGKOA_03087 and IJAIGKOA_03088

31. mercury (Hg+2) transport out via proton antiport (periplasm)
   hydron [periplasm] + mercury(2+) [cytosol] => hydron [cytosol] + mercury(2+) [periplasm]
   Genes: IJAIGKOA_04258

32. sulfate transport in via proton symport (periplasm to cytoplasm)
   hydron [periplasm] + sulfate [periplasm] => hydron [cytosol] + sulfate [cytosol]
   Genes: IJAIGKOA_01288

33. Cuprous Oxidase (Cu+1), EC 1.16.3
   4 copper(1+) + 4 hydron + dioxygen => 4 copper(2+) + 2 H2O  (periplasm)
   Genes: IJAIGKOA_03637

34. copper transport in via permease (no H+)
   copper(2+) [periplasm] => copper(2+) [cytosol]
   Genes: IJAIGKOA_00678

35. Copper (Cu+2) ABC transporter (periplasm), EC 3.6.3, 3.6.3.4
   ATP(4-) [cytosol] + copper(2+) [cytosol] + H2O [cytosol] => ADP(3-) [cytosol] + copper(2+) [periplasm] + hydron [cytosol] + phosphate [cytosol]
   Genes: IJAIGKOA_00246

36. cobalt (Co+2) transport out via proton antiport (periplasm)
   cobalt(2+) [cytosol] + hydron [periplasm] => cobalt(2+) [periplasm] + hydron [cytosol]
   Genes: IJAIGKOA_03031 or IJAIGKOA_04258

37. cobalt transport in via permease (no H+)
   cobalt(2+) [periplasm] => cobalt(2+) [cytosol]
   Genes: IJAIGKOA_00678 or IJAIGKOA_04358

38. Cobalt (Co+2) ABC transporter (periplasm)
   ATP(4-) [cytosol] + cobalt(2+) [cytosol] + H2O [cytosol] => ADP(3-) [cytosol] + cobalt(2+) [periplasm] + hydron [cytosol] + phosphate [cytosol]
   Genes: IJAIGKOA_00246

39. calcium (Ca+2) transport out via proton antiport (periplasm)
   calcium(2+) [cytosol] + hydron [periplasm] => calcium(2+) [periplasm] + hydron [cytosol]
   Genes: IJAIGKOA_02504

40. nickle (Ni+2) transport out via proton antiport (periplasm)
   hydron [periplasm] + nickel(2+) [cytosol] => hydron [cytosol] + nickel(2+) [periplasm]
   Genes: IJAIGKOA_04258 or IJAIGKOA_03031

41. nickel transport via ABC system (uptake, periplasm), EC 3.6.3.24
   ATP(4-) [cytosol] + H2O [cytosol] + nickel(2+) [periplasm] => ADP(3-) [cytosol] + hydron [cytosol] + nickel(2+) [cytosol] + phosphate [cytosol]
   Genes: (IJAIGKOA_00235 and IJAIGKOA_00239 and IJAIGKOA_00236 and IJAIGKOA_00238 and IJAIGKOA_00237) or IJAIGKOA_03923

42. Nickle (Ni+2) ABC transporter (periplasm), EC 3.6.3.24
   ATP(4-) [cytosol] + H2O [cytosol] + nickel(2+) [cytosol] => ADP(3-) [cytosol] + hydron [cytosol] + nickel(2+) [periplasm] + phosphate [cytosol]
   Genes: IJAIGKOA_00246

43. nickel (+2) transport in via permease (no H+)
   nickel(2+) [periplasm] => nickel(2+) [cytosol]
   Genes: IJAIGKOA_04358

44. manganese (Mn+2) transport out via proton antiport (periplasm)
   hydron [periplasm] + manganese(2+) [cytosol] => hydron [cytosol] + manganese(2+) [periplasm]
   Genes: IJAIGKOA_04258 or IJAIGKOA_03031

45. manganese transport in via permease (no H+)
   manganese(2+) [periplasm] => manganese(2+) [cytosol]
   Genes: IJAIGKOA_00678

46. phosphate reversible transport via symport (periplasm)
   hydron [periplasm] + phosphate [periplasm] => hydron [cytosol] + phosphate [cytosol]
   Genes: IJAIGKOA_00221 or IJAIGKOA_00727

47. nitrate transport in via nitrite antiport (periplasm)
   nitrite [cytosol] + nitrate [periplasm] => nitrite [periplasm] + nitrate [cytosol]
   Genes: IJAIGKOA_02496 or IJAIGKOA_02248

48. Enterochelin Esterase, EC 3.1.1
   enterobactin + 3 H2O => 3 N-(2,3-dihydroxybenzoyl)-L-serinate + 3 hydron  (cytosol)
   Genes: IJAIGKOA_03198

49. Copper (Cu +1) ABC transporter (periplasm), EC 3.6.3.54
   ATP(4-) [cytosol] + copper(1+) [cytosol] + H2O [cytosol] => ADP(3-) [cytosol] + copper(1+) [periplasm] + hydron [cytosol] + phosphate [cytosol]
   Genes: IJAIGKOA_03303

50. Mercury (Hg+2) ABC transporter (periplasm)
   ATP(4-) [cytosol] + H2O [cytosol] + mercury(2+) [cytosol] => ADP(3-) [cytosol] + hydron [cytosol] + mercury(2+) [periplasm] + phosphate [cytosol]
   Genes: IJAIGKOA_00246

51. silver transport out via proton antiport
   silver(1+) [cytosol] + hydron [extracellular space] => silver(1+) [extracellular space] + hydron [cytosol]
   Genes: IJAIGKOA_03213 and IJAIGKOA_03211 and IJAIGKOA_03212 and IJAIGKOA_03210

52. ammonia reversible transport (periplasm)
   ammonium [periplasm] <=> ammonium [cytosol]
   Genes: IJAIGKOA_03336

53. phosphate transport via ABC system (uptake, periplasm), EC 3.6.3.27
   ATP(4-) [cytosol] + H2O [cytosol] + phosphate [periplasm] => ADP(3-) [cytosol] + hydron [cytosol] + 2 phosphate [cytosol]
   Genes: IJAIGKOA_04446 and IJAIGKOA_04444 and IJAIGKOA_04443 and IJAIGKOA_04445

54. tungstate transport via ABC system (periplasm), EC 3.6.3.55
   ATP(4-) [cytosol] + H2O [cytosol] + tungstate [periplasm] => ADP(3-) [cytosol] + hydron [cytosol] + phosphate [cytosol] + tungstate [cytosol]
   Genes: IJAIGKOA_03019 and IJAIGKOA_03018 and IJAIGKOA_03020

55. molybdate transport via ABC system (periplasm), EC 3.6.3.29
   ATP(4-) [cytosol] + H2O [cytosol] + molybdate [periplasm] => ADP(3-) [cytosol] + hydron [cytosol] + molybdate [cytosol] + phosphate [cytosol]
   Genes: (IJAIGKOA_03019 and IJAIGKOA_03018 and IJAIGKOA_03020) or (IJAIGKOA_01279 and IJAIGKOA_01278 and IJAIGKOA_01277 and IJAIGKOA_04256) or (IJAIGKOA_01276 and IJAIGKOA_01279 and IJAIGKOA_01278 and IJAIGKOA_01277)

56. Magnesium (Mg+2) ABC transporter (ubtake, periplasm), EC 3.6.3.2
   ATP(4-) [cytosol] + H2O [cytosol] + magnesium(2+) [periplasm] => ADP(3-) [cytosol] + hydron [cytosol] + magnesium(2+) [cytosol] + phosphate [cytosol]
   Genes: IJAIGKOA_03923

57. magnesium (+2) transport in via diffusion
   magnesium(2+) [periplasm] => magnesium(2+) [cytosol]
   Genes: IJAIGKOA_04358

58. selenatenate transport via ABC system (periplasm)
   ATP(4-) [cytosol] + H2O [cytosol] + selenate [periplasm] => ADP(3-) [cytosol] + hydron [cytosol] + phosphate [cytosol] + selenate [cytosol]
   Genes: (IJAIGKOA_01278 and IJAIGKOA_01279 and IJAIGKOA_01276 and IJAIGKOA_01277) or (IJAIGKOA_01278 and IJAIGKOA_01279 and IJAIGKOA_04256 and IJAIGKOA_01277)

59. selenate reductase
   menaquinol-8 + selenate => H2O + menaquinone-8 + selenite(2-)  (cytosol)
   Genes: IJAIGKOA_02125 and IJAIGKOA_02124 and IJAIGKOA_02126 and IJAIGKOA_02127

60. chloride ion transport in via diffusion (periplasm)
   chloride [periplasm] => chloride [cytosol]
   Genes: IJAIGKOA_02122

61. phosphate export via facillated diffusion (periplasm)
   phosphate [cytosol] => phosphate [periplasm]
   Genes: IJAIGKOA_04152

62. aminoalkylphosphonate N-acetyltransferase
   acetyl-CoA(4-) + (aminomethyl)phosphonate(1-) => (acetamidomethyl)phosphonate(1-) + coenzyme A(4-)  (cytosol)
   Genes: IJAIGKOA_04073

63. selenite ABC transporter (periplasm)
   ATP(4-) [cytosol] + H2O [cytosol] + selenite(2-) [periplasm] => ADP(3-) [cytosol] + hydron [cytosol] + phosphate [cytosol] + selenite(2-) [cytosol]
   Genes: (IJAIGKOA_01278 and IJAIGKOA_01279 and IJAIGKOA_01276 and IJAIGKOA_01277) or (IJAIGKOA_01278 and IJAIGKOA_01279 and IJAIGKOA_04256 and IJAIGKOA_01277)

64. o2 transport via diffusion (periplasm)
   dioxygen [periplasm] <=> dioxygen [cytosol]
   Genes: none (spontaneous)

65. Hydrogen sulfide oxidation
   hydrogen sulfide + 2 dioxygen => 2 hydron + sulfate  (cytosol)

66. NO transport (diffusion)
   nitric oxide [periplasm] <=> nitric oxide [cytosol]
   Genes: none (spontaneous)

67. nitrious oxide transport (diffusion)
   dinitrogen oxide [periplasm] <=> dinitrogen oxide [cytosol]
   Genes: none (spontaneous)

68. SO2 transport via diffusion (periplasm)
   sulfur dioxide [periplasm] <=> sulfur dioxide [cytosol]
   Genes: none (spontaneous)

Genes: IJAIGKOA_01278, IJAIGKOA_01277, IJAIGKOA_01279, IJAIGKOA_01276, IJAIGKOA_03019, IJAIGKOA_03018, IJAIGKOA_03020, IJAIGKOA_04256, IJAIGKOA_04327, IJAIGKOA_02426, IJAIGKOA_00428, IJAIGKOA_02469, IJAIGKOA_02352, IJAIGKOA_04424, IJAIGKOA_00305, IJAIGKOA_03198, IJAIGKOA_00682, IJAIGKOA_03303, IJAIGKOA_00246, IJAIGKOA_03637, IJAIGKOA_00381, IJAIGKOA_03213, IJAIGKOA_03211, IJAIGKOA_03212, IJAIGKOA_03210, IJAIGKOA_04258, IJAIGKOA_03031, IJAIGKOA_01848, IJAIGKOA_01849, IJAIGKOA_01850, IJAIGKOA_01311, IJAIGKOA_03086, IJAIGKOA_03087, IJAIGKOA_03088, IJAIGKOA_02539, IJAIGKOA_03737, IJAIGKOA_03336, IJAIGKOA_02496, IJAIGKOA_00346, IJAIGKOA_02248, IJAIGKOA_04446, IJAIGKOA_04444, IJAIGKOA_04443, IJAIGKOA_04445, IJAIGKOA_00235, IJAIGKOA_00239, IJAIGKOA_00236, IJAIGKOA_00238, IJAIGKOA_00237, IJAIGKOA_03923, IJAIGKOA_01213, IJAIGKOA_00363, IJAIGKOA_03710, IJAIGKOA_02504, IJAIGKOA_02879, IJAIGKOA_01288, IJAIGKOA_00678, IJAIGKOA_04358, IJAIGKOA_00525, IJAIGKOA_03604, IJAIGKOA_02125, IJAIGKOA_02124, IJAIGKOA_02126, IJAIGKOA_02127, IJAIGKOA_00221, IJAIGKOA_00727, IJAIGKOA_02122, IJAIGKOA_04152, IJAIGKOA_04073

Subsystem: Inorganic Ion Transport and Metabolism